Cardiolipin Biosynthesis CL(14:1(11Z)/14:1(9Z)/18:1(9Z)/26:0) (PW009660)

Organism: Saccharomyces cerevisiae S288C
Source: YMDB

Reactions of these enzymes among the pathway's metabolites:
1. PA(14:1(11Z)/14:1(9Z)) + Hydrogen Ion + Cytidine triphosphate => Pyrophosphate + CDP-DG(14:1(11Z)/14:1(9Z)); enzyme: Phosphatidate cytidylyltransferase (CDS1), Phosphatidate cytidylyltransferase, mitochondrial (TAM41)
2. CDP-DG(14:1(11Z)/14:1(9Z)) + Glycerol 3-phosphate => PGP(16:0/16:0) + Hydrogen Ion + Cytidine monophosphate; enzyme: CDP-diacylglycerol--glycerol-3-phosphate 3-phosphatidyltransferase (PGS1)
3. PGP(16:0/16:0) + water => phosphate + PG(16:0/16:0); enzyme: Phosphatidylglycerophosphatase GEP4, mitochondrial (GEP4)
4. PG(16:0/16:0) + CDP-DG(18:1(9Z)/26:0) => Cytidine monophosphate + Hydrogen Ion + CL(14:1(11Z)/14:1(9Z)/18:1(9Z)/26:0); enzyme: Cardiolipin synthase (CRD1)
5. CL(14:1(11Z)/14:1(9Z)/18:1(9Z)/26:0) => 1-MLCL(0:0/16:0/16:0/16:0); enzyme: Cld1p (N1P9W4)
6. 2-MLCL(16:0/16:0/16:0/0:0) => CL(14:1(11Z)/14:1(9Z)/18:1(9Z)/26:0); enzyme: Taz1p (N1NWI7)

Proteins:
Probable 1-acyl-sn-glycerol-3-phosphate acyltransferase (SLC1, YDL052C, P33333); Glycerol-3-phosphate O-acyltransferase 1 (GPT1, YBL011W, P32784); Glycerol-3-phosphate O-acyltransferase 2 (GPT2, YKR067W, P36148); Lysophospholipid acyltransferase (ALE1, YOR175C, Q08548); CDP-diacylglycerol--glycerol-3-phosphate 3-phosphatidyltransferase (PGS1, YCL004W, P25578); Phosphatidate cytidylyltransferase (CDS1, YBR029C, P38221); Cardiolipin synthase (CRD1, YDL142C, Q07560); Lipase 5 (TGL5, YOR081C, Q12043); Lipase 4 (TGL4, YKR089C, P36165); Phosphatidylglycerophosphatase GEP4, mitochondrial (GEP4, YHR100C, P38812); Taz1p (N1NWI7); Cld1p (N1P9W4); Mitochondrial distribution and morphology protein 35 (MDM35, YKL053C-A, O60200); Mitochondrial distribution and morphology protein 10 (MDM10, YAL010C, P18409); Maintenance of mitochondrial morphology protein 1 (MMM1, YLL006W, P41800); Mitochondrial distribution and morphology protein 34 (MDM34, YGL219C, P53083); Phosphatidate cytidylyltransferase, mitochondrial (TAM41, YGR046W, P53230); Protein UPS1, mitochondrial (UPS1, YLR193C, Q05776); Lysophosphatidic acid:oleoyl-CoA acyltransferase 1 (LOA1, YPR139C, Q06508); Mitochondrial distribution and morphology protein 12 (MDM12, YOL009C, Q92328)

Metabolites:
Coenzyme A; Glycerol 3-phosphate; Pyrophosphate; LPA(16:0/0:0); Cytidine triphosphate; Palmityl-CoA; Dihydroxyacetone phosphate; Cytidine monophosphate; NADPH; NADP; hexadec-2-enoyl-CoA; palmitoyl-CoA; hydron; water; phosphate; PA(16:0/16:1(9Z)); CL(14:1(11Z)/14:1(9Z)/18:1(9Z)/26:0); 1-MLCL(0:0/16:0/16:0/16:0); 2-MLCL(16:0/16:0/16:0/0:0); CDP-DG(14:1(11Z)/14:1(9Z)); CDP-DG(18:1(9Z)/26:0); PA(14:1(11Z)/14:1(9Z)); PGP(16:0/16:0); PG(16:0/16:0); Glycerone phosphate